Path2Models BMID000000141472: Galactose metabolism
Organism: Listeria monocytogenes serotype 4a (strain HCC23)
16 reactions and 28 genes.
The model assigns no subsystems; reactions are grouped by the KEGG pathway of their KEGG reaction, so a group may be only a fragment of its pathway. Arrows are two-way because the pipeline did not curate directions.

1. alpha-D-Glucose 1-phosphate 1,6-phosphomutase (MNXR34277_i), EC 5.4.2.10, 5.4.2.2, 5.4.2.5, 5.4.2.6, 5.4.2.8
   alpha-D-glucose 6-phosphate(2-) ⇌ alpha-D-glucose 1-phosphate(2-)  (intracellular)
   Genes: LMHCC_0125 or MetaCyc_GIW4_700_MONOMER or MetaCyc_GIW4_121_MONOMER or MetaCyc_GIW4_1798_MONOMER

2. UTP:alpha-D-glucose-1-phosphate uridylyltransferase (MNXR37123_i), EC 2.7.7.9
   H(+) + diphosphate(3-) + UDP-D-glucose(2-) ⇌ H(+) + UTP (3-) + alpha-D-glucose 1-phosphate(2-)  (intracellular)
   Genes: LMHCC_1549 or MetaCyc_GIW4_1582_MONOMER

3. UDP-glucose:alpha-D-galactose-1-phosphate uridylyltransferase (MNXR56013_i), EC 2.7.7.12
   alpha-D-galactose 1-phosphate(2-) + UDP-D-glucose(2-) ⇌ alpha-D-glucose 1-phosphate(2-) + UDP-alpha-D-galactose  (intracellular)

4. UDP-glucose 4-epimerase (MNXR55998_i), EC 5.1.3.2
   UDP-D-glucose(2-) ⇌ UDP-alpha-D-galactose  (intracellular)
   Genes: LMHCC_0123 or MetaCyc_GIW4_119_MONOMER

5. UTP:D-Tagatose 6-phosphate 1-phosphotransferase (MNXR59464_i), EC 2.7.1.11
   2 H(+) + D-tagatose 1,6-bisphosphate + UDP ⇌ UTP (3-) + D-tagatofuranose 6-phosphate(2-)  (intracellular)
   Genes: LMHCC_0998

6. ATP:D-tagatose-6-phosphate 1-phosphotransferase (MNXR4173_i), EC 2.7.1.11, 2.7.1.144, 2.7.1.145, 2.7.1.56
   H(+) + D-tagatose 1,6-bisphosphate + ADP ⇌ ATP + D-tagatofuranose 6-phosphate(2-)  (intracellular)
   Genes: LMHCC_0998 or MetaCyc_GIW4_284_MONOMER

7. CTP:D-Tagatose 6-phosphate 1-phosphotransferase (MNXR59463_i), EC 2.7.1.11
   2 H(+) + D-tagatose 1,6-bisphosphate + CDP ⇌ CTP(3-) + D-tagatofuranose 6-phosphate(2-)  (intracellular)
   Genes: LMHCC_0998

8. ITP:D-Tagatose 6-phosphate 1-phosphotransferase (MNXR59465_i), EC 2.7.1.11
   2 H(+) + D-tagatose 1,6-bisphosphate + IDP ⇌ ITP(3-) + D-tagatofuranose 6-phosphate(2-)  (intracellular)
   Genes: LMHCC_0998

9. D-Galactose 6-phosphate ketol-isomerase (MNXR55526_i), EC 5.3.1.26
   D-tagatofuranose 6-phosphate(2-) ⇌ D-galactose 6-phosphate  (intracellular)

10. Lactose 6-phosphate 6-phosphogalactohydrolase (MNXR59466_i), EC 3.2.1.85
   H2O + lactose 6-phosphate ⇌ beta-D-glucose + D-galactose 6-phosphate  (intracellular)
   Genes: MetaCyc_GIW4_2362_MONOMER

11. ATP:alpha-D-glucose 6-phosphotransferase (MNXR14890_i), EC 2.7.1.1, 2.7.1.2
   H(+) + alpha-D-glucose 6-phosphate(2-) + ADP ⇌ ATP + alpha-D-glucose  (intracellular)
   Genes: LMHCC_1232

12. alpha-D-Glucose 6-phosphate phosphohydrolase (MNXR14892_i), EC 3.1.3.9
   H2O + alpha-D-glucose 6-phosphate(2-) ⇌ phosphate + alpha-D-glucose  (intracellular)
   Genes: LMHCC_1232

13. Protein-N(pai)-phosphohistidine:sugar N(pai)-phosphotransferase (MNXR16200_i), EC 2.7.1.69
   2 H(+) + galactitol 1-phosphate + Protein histidine ⇌ galactitol + Protein N(pi)-phospho-L-histidine  (intracellular)
   Genes: LMHCC_0451 or LMHCC_0452 or LMHCC_0453 or LMHCC_2132 or LMHCC_2133 or LMHCC_2137 or LMHCC_2867 or LMHCC_2868 or LMHCC_2869

14. D-tagatose 1,6-bisphosphate D-glyceraldehyde-3-phosphate-lyase (glycerone-phosphate-forming) (MNXR5031_i), EC 4.1.2.40
   D-tagatose 1,6-bisphosphate ⇌ D-glyceraldehyde 3-phosphate + glycerone phosphate  (intracellular)
   Genes: LMHCC_2092 or MetaCyc_GIW4_2126_MONOMER

15. sucrose glucohydrolase (MNXR55928_i), EC 3.2.1.10, 3.2.1.20, 3.2.1.26, 3.2.1.48
   sucrose + H2O ⇌ beta-D-fructofuranose + D-glucopyranose  (intracellular)
   Genes: LMHCC_2460 or LMHCC_2376 or LMHCC_2459

16. N-acetyl-D-galactosamine 6-phosphate amidohydrolase (MNXR59797_i), EC 3.5.1.25
   H2O + N-acetyl-D-galactosamine 6-phosphate ⇌ acetate + D-galactosamine 6-phosphate  (intracellular)
   Genes: MetaCyc_GIW4_454_MONOMER or MetaCyc_GIW4_1697_MONOMER